A KEGG organism pathway
Organism: Salmonella enterica subsp. enterica serovar Heidelberg CFSAN002069 (Prokaryotes > Bacteria > Enterobacteria > Salmonella)
Derived from the reference map by orthology, which does not show that the pathway is active here.
Only part of this genome's gene assignments is listed here.

Reaction sequence 1
Step 1: D-Erythrose 4-phosphate <=> 4-Phospho-D-erythronate. D-Erythrose 4-phosphate + NAD+ + H2O <=> 4-Phospho-D-erythronate + NADH + H+ (R01825, EC 1.2.1.72). Catalysed by D-erythrose 4-phosphate dehydrogenase: gapA (CFSAN002069_16805).
Step 2: 4-Phospho-D-erythronate <=> 2-Oxo-3-hydroxy-4-phosphobutanoate. 4-Phospho-D-erythronate + NAD+ <=> 2-Oxo-3-hydroxy-4-phosphobutanoate + NADH + H+ (R04210, EC 1.1.1.290). Catalysed by erythronate-4-phosphate dehydrogenase: CFSAN002069_19995.
Step 3: 2-Oxo-3-hydroxy-4-phosphobutanoate <=> O-Phospho-4-hydroxy-L-threonine. O-Phospho-4-hydroxy-L-threonine + 2-Oxoglutarate <=> 2-Oxo-3-hydroxy-4-phosphobutanoate + L-Glutamate (R05085, EC 2.6.1.52). Catalysed by phosphoserine aminotransferase: CFSAN002069_04160.
Step 4: O-Phospho-4-hydroxy-L-threonine => 2-Amino-3-oxo-4-phosphonooxybutyrate. O-Phospho-4-hydroxy-L-threonine + NAD+ <=> 2-Amino-3-oxo-4-phosphonooxybutyrate + NADH + H+ (R05681, EC 1.1.1.262). Catalysed by 4-hydroxythreonine-4-phosphate dehydrogenase: pdxA (CFSAN002069_08775).
Step 5: 2-Amino-3-oxo-4-phosphonooxybutyrate => 3-Amino-2-oxopropyl phosphate. 2-Amino-3-oxo-4-phosphonooxybutyrate <=> 3-Amino-2-oxopropyl phosphate + CO2 (R07406, EC 1.1.1.262). Catalysed by 4-hydroxythreonine-4-phosphate dehydrogenase: pdxA.
Step 6: 3-Amino-2-oxopropyl phosphate => Pyridoxine phosphate. 3-Amino-2-oxopropyl phosphate + 1-Deoxy-D-xylulose 5-phosphate <=> Pyridoxine phosphate + Orthophosphate + 2 H2O (R05838, EC 2.6.99.2). Catalysed by pyridoxine 5-phosphate synthase: CFSAN002069_18880.
Step 7: Pyridoxine phosphate => Pyridoxal phosphate. Pyridoxine phosphate + Oxygen <=> Hydrogen peroxide + Pyridoxal phosphate (R00278, EC 1.4.3.5). Catalysed by pyridoxamine 5'-phosphate oxidase: CFSAN002069_01760.

Further reactions
O-Phospho-4-hydroxy-L-threonine => 4-Hydroxy-L-threonine. O-Phospho-4-hydroxy-L-threonine + H2O <=> 4-Hydroxy-L-threonine + Orthophosphate (R05086, EC 4.2.3.1). Catalysed by threonine synthase: CFSAN002069_09190.
Pyridoxal => Pyridoxal phosphate. ATP + Pyridoxal <=> ADP + Pyridoxal phosphate (R00174, EC 2.7.1.35). Catalysed by pyridoxine kinase: CFSAN002069_01750, pdxK (CFSAN002069_19580).
Pyridoxal phosphate => Pyridoxal. Pyridoxal phosphate + H2O <=> Pyridoxal + Orthophosphate (R00173, EC 3.1.3.74). Catalysed by pyridoxal phosphatase: CFSAN002069_04920; sugar-phosphatase / pyridoxal phosphatase: CFSAN002069_12250.
Pyridoxine <=> Pyridoxal. Pyridoxine + Oxygen <=> Pyridoxal + Hydrogen peroxide (R01711, EC 1.4.3.5). Catalysed by pyridoxamine 5'-phosphate oxidase: CFSAN002069_01760.
Pyridoxine => Pyridoxine phosphate. ATP + Pyridoxine <=> ADP + Pyridoxine phosphate (R01909, EC 2.7.1.35). Catalysed by pyridoxine kinase: CFSAN002069_01750, pdxK.
Pyridoxine phosphate => Pyridoxine. Pyridoxine + Orthophosphate <=> Pyridoxine phosphate + H2O (R01911, EC 3.1.3.74). Catalysed by sugar-phosphatase / pyridoxal phosphatase: CFSAN002069_12250.
Pyridoxamine phosphate => Pyridoxal phosphate. Pyridoxamine phosphate + H2O + Oxygen <=> Pyridoxal phosphate + Ammonia + Hydrogen peroxide (R00277, EC 1.4.3.5). Catalysed by pyridoxamine 5'-phosphate oxidase: CFSAN002069_01760.
Pyridoxamine <=> Pyridoxal. Pyridoxamine + H2O + Oxygen <=> Pyridoxal + Ammonia + Hydrogen peroxide (R01710, EC 1.4.3.5). Catalysed by pyridoxamine 5'-phosphate oxidase: CFSAN002069_01760.
Pyridoxamine => Pyridoxamine phosphate. ATP + Pyridoxamine <=> ADP + Pyridoxamine phosphate (R02493, EC 2.7.1.35). Catalysed by pyridoxine kinase: CFSAN002069_01750, pdxK.

Name of this pathway: Vitamin B6 metabolism - Salmonella enterica subsp. enterica serovar Heidelberg CFSAN002069
KEGG pathway senh00750
Class: Metabolism > Metabolism of cofactors and vitamins

Modules complete in this genome
Pyridoxal phosphate biosynthesis, erythrose-4P => pyridoxal-P (M00124)
